One subsystem of bin_055 (David-Lee86/min-com-choc), a genome-scale metabolic model of an organism or community that the file does not name: 4 reactions and 4 genes.

1. Biotin holoenzyme synthetase
   a [biotin carboxyl-carrier protein]-L-lysine + biotin + ATP → diphosphate + AMP + a [biotin carboxyl-carrier protein]-N6-biotinyl-L-lysine + H+  (cytosol)

2. RXN-7101
   2 a [biotin carboxyl-carrier protein]-N6-biotinyl-L-lysine → a [biotin carboxyl-carrier-protein dimer]-N6-biotinyl-L-lysine  (cytosol)

3. biotin carboxylase
   a [biotin carboxyl-carrier-protein dimer]-N6-biotinyl-L-lysine + hydrogencarbonate + ATP → phosphate + a [carboxyl-carrier protein dimer]-N6-carboxybiotinyl-L-lysine + ADP + H+  (cytosol)
   Genes: (bin_055_contig39_219646_226347_-) or (bin_055_contig24_150270_151652_+)

4. RXN0-5055
   acetyl-CoA + a [carboxyl-carrier protein dimer]-N6-carboxybiotinyl-L-lysine → malonyl-CoA + a [biotin carboxyl-carrier-protein dimer]-N6-biotinyl-L-lysine  (cytosol)
   Genes: (bin_055_contig24_151836_152591_+) or (bin_055_contig39_219646_226347_-) or (bin_055_contig24_152591_153388_+)

Subsystem: biotin-carboxyl carrier protein assembly